CLasYCPsy_M14 (cristalzucsd/Liberibacter): Purine Metabolism
Organism: an organism or community that the file does not name
28 reactions and 27 genes.

1. Adenylate kinase (ADK1), EC 2.7.4.3
   ATP + AMP ⇌ 2 ADP  (unknownCompartment1)
   Genes: VBICanLib130745_0132

2. Adenylosuccinate synthase (ADSS), EC 6.3.4.4
   GTP + L-Aspartate + IMP → 2 H+ + Phosphate + N6-(1,2-Dicarboxyethyl)-AMP + GDP  (unknownCompartment1)
   Genes: VBICanLib130745_0635

3. Adenylsuccinate lyase (ADSL1r), EC 4.3.2.2
   N6-(1,2-Dicarboxyethyl)-AMP ⇌ AMP + Fumarate  (unknownCompartment1)
   Genes: VBICanLib130745_0916

4. Adenylosuccinate lyase (ADSL2r), EC 4.3.2.2
   (S)-2-[5-Amino-1-(5-phospho-D-ribosyl)imidazole-4-carboxamido]succinate ⇌ 5-Amino-1-(5-Phospho-D-ribosyl)imidazole-4-carboxamide + Fumarate  (unknownCompartment1)
   Genes: VBICanLib130745_0916 or VBICanLib130745_0077 or VBICanLib130745_0280

5. Phosphoribosylaminoimidazolecarboxamide formyltransferase (AICART), EC 2.1.2.3
   5-Amino-1-(5-Phospho-D-ribosyl)imidazole-4-carboxamide + 10-Formyltetrahydrofolate ⇌ 5,6,7,8-Tetrahydrofolate + 5-Formamido-1-(5-phospho-D-ribosyl)imidazole-4-carboxamide  (unknownCompartment1)
   Genes: VBICanLib130745_0581

6. IMP cyclohydrolase (IMPC), EC 2.1.2.3, 3.5.4.10
   H2O + IMP ⇌ 5-Formamido-1-(5-phospho-D-ribosyl)imidazole-4-carboxamide  (unknownCompartment1)
   Genes: VBICanLib130745_0581

7. Deoxyadenylate kinase (DADK), EC 2.7.4.11, 2.7.4.13, 2.7.4.3
   ATP + DAMP ⇌ ADP + DADP  (unknownCompartment1)
   Genes: VBICanLib130745_0132

8. Nucleoside-diphosphate kinase (ATP:dADP) (NDPK8), EC 2.7.4.6
   ATP + DADP ⇌ ADP + DATP  (unknownCompartment1)
   Genes: VBICanLib130745_0299

9. Deoxyguanylate kinase (dGMP:ATP) (DGK1), EC 2.7.4.12, 2.7.4.13, 2.7.4.8
   ATP + DGMP ⇌ ADP + DGDP  (unknownCompartment1)
   Genes: VBICanLib130745_0841 and VBICanLib130745_1155

10. Nucleoside-diphosphate kinase (ATP:dGDP) (NDPK5), EC 2.7.4.6
   ATP + DGDP ⇌ ADP + DGTP  (unknownCompartment1)
   Genes: VBICanLib130745_0299

11. IMP dehydrogenase (IMPD), EC 1.1.1.205
   H2O + Nicotinamide adenine dinucleotide + IMP → H+ + Nicotinamide adenine dinucleotide - reduced + Xanthosine 5'-phosphate  (unknownCompartment1)
   Genes: VBICanLib130745_0817

12. GMP synthase (GMPS2), EC 6.3.5.2
   ATP + H2O + L-Glutamine + Xanthosine 5'-phosphate → 2 H+ + AMP + Diphosphate + L-Glutamate + GMP  (unknownCompartment1)
   Genes: VBICanLib130745_1045 and VBICanLib130745_0488

13. Guanylate kinase (GMP:ATP) (GK1), EC 2.7.4.8
   ATP + GMP ⇌ ADP + GDP  (unknownCompartment1)
   Genes: VBICanLib130745_0253

14. 5'-nucleotidase (GMP) (NTD9), EC 3.1.3.5
   H2O + GMP → Phosphate + Guanosine  (unknownCompartment1)
   Genes: VBICanLib130745_0563

15. 5'-nucleotidase (XMP) (NTD10), EC 3.1.3.5
   H2O + Xanthosine 5'-phosphate → Phosphate + Xanthosine  (unknownCompartment1)
   Genes: VBICanLib130745_0563

16. Nucleoside-diphosphate kinase (ATP:GDP) (NDPK1), EC 2.7.4.6
   ATP + GDP ⇌ ADP + GTP  (unknownCompartment1)
   Genes: VBICanLib130745_0299

17. 5'-nucleotidase (IMP) (NTD11), EC 3.1.3.5, 3.1.3.99
   H2O + IMP → Phosphate + Inosine  (unknownCompartment1)
   Genes: VBICanLib130745_0563

18. 5'-nucleotidase (dAMP) (NTD6), EC 3.1.3.5, 3.1.3.89
   H2O + DAMP → Phosphate + Deoxyadenosine  (unknownCompartment1)
   Genes: VBICanLib130745_0563

19. 5'-nucleotidase (AMP) (NTD7), EC 3.1.3.5
   H2O + AMP → Phosphate + Adenosine  (unknownCompartment1)
   Genes: VBICanLib130745_0563

20. 5'-nucleotidase (dGMP) (NTD8), EC 3.1.3.5, 3.1.3.89
   H2O + DGMP → Phosphate + Deoxyguanosine  (unknownCompartment1)
   Genes: VBICanLib130745_0563

21. Phosphoribosylglycinamide synthase (PRAGSr), EC 6.3.4.13
   ATP + Glycine + 5-Phospho-beta-D-ribosylamine → H+ + ADP + Phosphate + N1-(5-Phospho-D-ribosyl)glycinamide  (unknownCompartment1)
   Genes: VBICanLib130745_0096

22. GAR transformylase-T (GART), EC 2.1.2, 2.1.2.-
   ATP + Formate + N1-(5-Phospho-D-ribosyl)glycinamide → H+ + ADP + Phosphate + N2-Formyl-N1-(5-phospho-D-ribosyl)glycinamide  (unknownCompartment1)
   Genes: VBICanLib130745_0041

23. Phosphoribosylformylglycinamidine synthase (PRFGS), EC 6.3.5.3
   ATP + H2O + L-Glutamine + N2-Formyl-N1-(5-phospho-D-ribosyl)glycinamide → H+ + ADP + Phosphate + L-Glutamate + 2-(Formamido)-N1-(5-phospho-D-ribosyl)acetamidine  (unknownCompartment1)
   Genes: VBICanLib130745_0912

24. Phosphoribosylaminoimidazole synthase (PRAIS), EC 6.3.3.1
   ATP + 2-(Formamido)-N1-(5-phospho-D-ribosyl)acetamidine → 2 H+ + ADP + Phosphate + 5-amino-1-(5-phospho-D-ribosyl)imidazole  (unknownCompartment1)
   Genes: VBICanLib130745_0682

25. Phosphoribosylaminoimidazole carboxylase (AIRCr), EC 4.1.1.21
   CO2 + 5-amino-1-(5-phospho-D-ribosyl)imidazole ⇌ H+ + 5-amino-1-(5-phospho-D-ribosyl)imidazole-4-carboxylate  (unknownCompartment1)
   Genes: VBICanLib130745_0041 and VBICanLib130745_0040

26. Phosphoribosylaminoimidazolesuccinocarboxamide synthase (PRASCSi), EC 6.3.2.6
   ATP + L-Aspartate + 5-amino-1-(5-phospho-D-ribosyl)imidazole-4-carboxylate ⇌ H+ + ADP + Phosphate + (S)-2-[5-Amino-1-(5-phospho-D-ribosyl)imidazole-4-carboxamido]succinate  (unknownCompartment1)
   Genes: VBICanLib130745_0915

27. Ribonucleoside-diphosphate reductase (ADP) (RNDR1), EC 1.17.4.1
   ADP + Reduced thioredoxin → H2O + Oxidized thioredoxin + DADP  (unknownCompartment1)
   Genes: (VBICanLib130745_0749 and VBICanLib130745_0016) or VBICanLib130745_0074 or VBICanLib130745_0075 or VBICanLib130745_0775 or VBICanLib130745_0906 or VBICanLib130745_0956

28. Ribonucleoside-diphosphate reductase (GDP) (RNDR2), EC 1.17.4.1
   GDP + Reduced thioredoxin → H2O + Oxidized thioredoxin + DGDP  (unknownCompartment1)
   Genes: (VBICanLib130745_0749 and VBICanLib130745_0016) or VBICanLib130745_0074 or VBICanLib130745_0075 or VBICanLib130745_0775 or VBICanLib130745_0906 or VBICanLib130745_0956

Genes: VBICanLib130745_0132, VBICanLib130745_0916, VBICanLib130745_0077, VBICanLib130745_0280, VBICanLib130745_0635, VBICanLib130745_0581, VBICanLib130745_0041, VBICanLib130745_0040, VBICanLib130745_0841, VBICanLib130745_1155, VBICanLib130745_0253, VBICanLib130745_1045, VBICanLib130745_0488, VBICanLib130745_0817, VBICanLib130745_0299, VBICanLib130745_0563, VBICanLib130745_0096, VBICanLib130745_0682, VBICanLib130745_0915, VBICanLib130745_0912, VBICanLib130745_0749, VBICanLib130745_0016, VBICanLib130745_0074, VBICanLib130745_0075, VBICanLib130745_0775, VBICanLib130745_0906, VBICanLib130745_0956